Path2Models BMID000000142617: Carbon fixation pathways in prokaryotes
Organism: Roseburia intestinalis M50/1
21 reactions and 28 genes.
The model assigns no subsystems; reactions are grouped by the KEGG pathway of their KEGG reaction, so a group may be only a fragment of its pathway. Arrows are two-way because the pipeline did not curate directions.

1. (S)-malate hydro-lyase (fumarate-forming), EC 4.2.1.2
   H2O + fumarate(2-) ⇌ (S)-malate  (intracellular)
   Genes: ROI_32280 or ROI_32300

2. isocitrate hydro-lyase (cis-aconitate-forming), EC 4.2.1.3
   H2O + cis-aconitate(3-) ⇌ isocitrate(3-)  (intracellular)
   Genes: ROI_34560

3. Isocitrate:NADP+ oxidoreductase (decarboxylating), EC 1.1.1.42
   CO(2) + 2-oxoglutarate + NADPH ⇌ NADP(+) + isocitrate(3-)  (intracellular)
   Genes: ROI_22480

4. 5,10-methylenetetrahydrofolate:NADP+ oxidoreductase, EC 1.5.1.5
   (6R)-5,10-methylenetetrahydrofolate + NADP(+) ⇌ (6R)-5,10-methenyltetrahydrofolate + NADPH  (intracellular)
   Genes: ROI_36400

5. 5,10-Methenyltetrahydrofolate 5-hydrolase (decyclizing), EC 3.5.4.9, 6.3.4.3
   H2O + (6R)-5,10-methenyltetrahydrofolate ⇌ H(+) + 10-formyltetrahydrofolate(2-)  (intracellular)
   Genes: ROI_36400

6. Formate:tetrahydrofolate ligase (ADP-forming), EC 3.5.4.9, 6.3.4.3
   ATP + formate + (6S)-5,6,7,8-tetrahydrofolate ⇌ 10-formyltetrahydrofolate(2-) + ADP + phosphate  (intracellular)
   Genes: ROI_22590 or ROI_10450 or ROI_35970

7. citrate hydro-lyase (cis-aconitate-forming), EC 4.2.1.3, 4.2.1.4
   H2O + cis-aconitate(3-) ⇌ citrate  (intracellular)
   Genes: ROI_34560

8. acetyl-CoA:oxaloacetate C-acetyltransferase [(pro-S)-carboxymethyl-forming, ADP-phosphorylating], EC 2.3.3.8, 4.1.3.6
   CoA + citrate + ATP ⇌ acetyl-CoA(4-) + oxaloacetate + ADP + phosphate  (intracellular)
   Genes: ROI_05900 or ROI_22180 or ROI_26170

9. pyruvate:ferredoxin 2-oxidoreductase (CoA-acetylating), EC 1.2.7.-, 1.2.7.1
   H(+) + CO(2) + reduced ferredoxin + acetyl-CoA(4-) ⇌ CoA + oxidized ferredoxin + pyruvate  (intracellular)
   Genes: ROI_40260 or ROI_40270 or ROI_16660 or ROI_19110

10. carbon-monoxide,water:ferredoxin oxidoreductase, EC 1.2.7.4
   CO(2) + reduced ferredoxin ⇌ oxidized ferredoxin + H2O + carbon monoxide(1+)  (intracellular)
   Genes: ROI_22700

11. ATP:pyruvate,phosphate phosphotransferase, EC 2.7.9.1
   pyruvate + ATP + phosphate ⇌ H(+) + diphosphate(3-) + AMP + phosphoenolpyruvate  (intracellular)
   Genes: ROI_19500

12. phosphate:oxaloacetate carboxy-lyase (adding phosphate;phosphoenolpyruvate-forming), EC 4.1.1.31
   H(+) + oxaloacetate + phosphate ⇌ CO(2) + H2O + phosphoenolpyruvate  (intracellular)
   Genes: ROI_22220

13. ATP:pyruvate,water phosphotransferase, EC 2.7.9.2
   H2O + pyruvate + ATP ⇌ 2 H(+) + AMP + phosphoenolpyruvate + phosphate  (intracellular)
   Genes: ROI_29080

14. Pyruvate:carbon-dioxide ligase (ADP-forming), EC 6.4.1.1
   pyruvate + ATP + bicarbonate ⇌ H(+) + oxaloacetate + ADP + phosphate  (intracellular)
   Genes: ROI_21890 or ROI_21900

15. Acetyl-CoA:acetyl-CoA C-acetyltransferase, EC 2.3.1.16, 2.3.1.9
   CoA + acetoacetyl-CoA(4-) ⇌ 2 acetyl-CoA(4-)  (intracellular)
   Genes: ROI_30650

16. acetyl-CoA:phosphate acetyltransferase, EC 2.3.1.8
   CoA + acetyl phosphate(2-) ⇌ acetyl-CoA(4-) + phosphate  (intracellular)
   Genes: ROI_40930

17. Acetyl-CoA:carbon-dioxide ligase (ADP-forming), EC 6.4.1.2
   H(+) + malonyl-CoA(5-) + ADP + phosphate ⇌ acetyl-CoA(4-) + ATP + bicarbonate  (intracellular)
   Genes: ROI_01750

18. ATP:acetate phosphotransferase, EC 2.7.2.1, 2.7.2.15
   acetyl phosphate(2-) + ADP ⇌ acetate + ATP  (intracellular)
   Genes: ROI_10470

19. 5-methyltetrahydrofolate:NAD+ oxidoreductase, EC 1.5.1.20
   H(+) + NADH(2-) + (6R)-5,10-methylenetetrahydrofolate ⇌ 5-methyltetrahydrofolate(2-) + NAD(+)  (intracellular)
   Genes: ROI_27200

20. (S)-3-Hydroxybutanoyl-CoA:NAD+ oxidoreductase, EC 1.1.1.157, 1.1.1.211, 1.1.1.35
   H(+) + NADH(2-) + acetoacetyl-CoA(4-) ⇌ (S)-3-hydroxybutanoyl-CoA(4-) + NAD(+)  (intracellular)
   Genes: ROI_30660

21. (S)-3-Hydroxybutanoyl-CoA hydro-lyase, EC 4.2.1.-, 4.2.1.116, 4.2.1.17, 4.2.1.55
   H2O + crotonoyl-CoA(4-) ⇌ (S)-3-hydroxybutanoyl-CoA(4-)  (intracellular)
   Genes: ROI_08630

Genes: ROI_40260, ROI_40270, ROI_16660, ROI_19110, ROI_32280, ROI_32300, ROI_34560, ROI_30650, ROI_40930, ROI_10470, ROI_22480, ROI_19500, ROI_01750, ROI_27200, ROI_36400, ROI_22590, ROI_10450, ROI_35970, ROI_22700, ROI_30660, ROI_05900, ROI_22180, ROI_26170, ROI_22220, ROI_21890, ROI_21900, ROI_29080, ROI_08630